One subsystem of AGORA2 Staphylococcus aureus subsp aureus VRS9, a genome-scale metabolic model of Staphylococcus aureus subsp aureus VRS9, version 2.01: 9 reactions and 9 genes.

1. 6-phospho-beta-galactosidase, EC 3.2.1.85
   H2O + Lactose 6-phosphate <=> 6-Phospho-D-galactose + D-glucose  (cytosol)

2. 6-phospho-beta-galactosidase, EC 3.2.1.85
   H2O + Lactose 6-phosphate <=> 6-Phospho-D-galactose + beta D-glucose  (cytosol)
   Genes: MQQ_RS16195

3. galactose-6-phosphate isomerase, EC 5.3.1.26
   6-Phospho-D-galactose <=> D-Tagatose 6-phosphate  (cytosol)
   Genes: MQQ_RS20410 or MQQ_RS20405

4. Galactitol-1-phosphate dehydrogenase, EC 1.1.1.251
   Galactitol 1-phosphate + NAD+ <=> H+ + NADH + D-Tagatose 6-phosphate  (cytosol)
   Genes: MQQ_RS06690

5. Galactokinase, EC 2.7.1.6
   ATP + D-Galactose => ADP + D-galactopyranose 1-phosphate + H+  (cytosol)

6. UDPglucose-Hexose-1-Phosphate Uridylyltransferase, EC 2.7.7.12
   D-galactopyranose 1-phosphate + UDPglucose <=> D-Glucose 1-phosphate + UDP-D-galactose(2-)  (cytosol)

7. UTP-Glucose-1-Phosphate Uridylyltransferase, EC 2.7.7.9
   D-Glucose 1-phosphate + H+ + UTP <=> Diphosphate + UDPglucose  (cytosol)
   Genes: MQQ_RS17685

8. UDPglucose 4-Epimerase, EC 5.1.3.2
   UDPglucose <=> UDP-D-galactose(2-)  (cytosol)
   Genes: MQQ_RS06110 or MQQ_RS06285 or MQQ_RS18965

9. Tagatose-bisphosphate aldolase, EC 4.1.2.40
   D-Tagatose 1,6-biphosphate <=> Dihydroxyacetone phosphate + Glyceraldehyde 3-phosphate  (cytosol)
   Genes: MQQ_RS16210

Subsystem: Galactose metabolism